One subsystem of lane821s003038_bin.1.o (franciscozorrilla/soil_auxo), a genome-scale metabolic model of an organism or community that the file does not name: 65 reactions and 12 genes.
The model file names no subsystems; reactions are grouped by the subsystem or pathway that their identifiers have in BiGG, VMH, KEGG or MetaCyc, so a group may be only a fragment of its pathway.

- 2-Acyl-sn-glycero-3-phosphoethanolamine (n-C16:1) + Cis-hexadec-9-enoyl-[acyl-carrier protein] (n-C16:1) => Acyl carrier protein + Phosphatidylethanolamine (dihexadec-9enoyl, n-C16:1) in the cytosol. 2 acyl acyl carrier protein glycerophospho glycerol acyltransferase  n C160, no gene assigned.
- 2-Acyl-sn-glycero-3-phosphoglycerol (n-C14:0) + ATP + Tetradecanoate (n-C14:0) => AMP + Phosphatidylglycerol (ditetradecanoyl, n-C14:0) + Diphosphate in the cytosol. 2-acyl-glycerophospho-glycerol acyltransferase (n-C14:0), no gene assigned.
- 2-Acyl-sn-glycero-3-phosphoglycerol (n-C16:0) + ATP + Hexadecanoate (n-C16:0) => AMP + Phosphatidylglycerol (dihexadecanoyl, n-C16:0) + Diphosphate in the cytosol. 2-acyl-glycerophospho-glycerol acyltransferase (n-C16:0), no gene assigned.
- 2-Acyl-sn-glycero-3-phosphoglycerol (n-C18:0) + ATP + Octadecanoate (n-C18:0) => AMP + Phosphatidylglycerol (dioctadecanoyl, n-C18:0) + Diphosphate in the cytosol. 2-acyl-glycerophospho-glycerol acyltransferase (n-C18:0), no gene assigned.
- 2-Acyl-sn-glycero-3-phosphoglycerol (n-C18:1) + ATP + Octadecenoate (n-C18:1) => AMP + Phosphatidylglycerol (dioctadec-11-enoyl, n-C18:1) + Diphosphate in the cytosol. 2-acyl-glycerophospho-glycerol acyltransferase (n-C18:1), no gene assigned.
- Dodecanoyl-ACP (n-C12:0ACP) + H+ + Phosphate => Acyl carrier protein + Dodecanoly-phosphate (n-C12:0) in the cytosol. Acyl-(acyl carrier protein):phosphate acyltransferase (C12:0), encoded by k141_160_flag_0_multi_1425_8903_len_247029_121 or k141_160_flag_0_multi_1425_8903_len_247029_124.
- Dodecanoly-phosphate (n-C12:0) + Glycerol 3-phosphate => 1-dodecanoyl-sn-glycerol 3-phosphate + H+ + Phosphate in the cytosol. Acyl-phosphate:glycerol-3-phosphate acyltransferase (C12:0), encoded by k141_310_flag_0_multi_1765_4519_len_111911_86.
- 1-dodecanoyl-sn-glycerol 3-phosphate + Dodecanoyl-ACP (n-C12:0ACP) => Acyl carrier protein + 1,2-didodecanoyl-sn-glycerol 3-phosphate in the cytosol. 1-tetradecanoyl-sn-glycerol 3-phosphate O-acyltransferase (n-C12:0) (EC 2.3.1.51), no gene assigned.
- CTP + H+ + 1,2-didodecanoyl-sn-glycerol 3-phosphate => CDP-1,2-didodecanoylglycerol + Diphosphate in the cytosol. CDP-diacylglycerol synthetase (n-C12:0) (EC 2.7.7.41), encoded by k141_360_flag_0_multi_1426_8795_len_142106_21.
- CDP-1,2-didodecanoylglycerol + Glycerol 3-phosphate => CMP + H+ + Phosphatidylglycerophosphate (didodecanoyl, n-C12:0) in the cytosol. Phosphatidylglycerol synthase (n-C12:0) (EC 2.7.8.5), no gene assigned.
- H2O + Phosphatidylglycerophosphate (didodecanoyl, n-C12:0) => Phosphatidylglycerol (didodecanoyl, n-C12:0) + Phosphate in the cytosol. Phosphatidylglycerol phosphate phosphatase (n-C14:0) (EC 3.1.3.27), no gene assigned.
- CDP-1,2-didodecanoylglycerol + L-Serine => CMP + H+ + Phosphatidylserine (didodecanoyl, n-C12:0) in the cytosol. Phosphatidylserine syntase (n-C12:0) (EC 2.7.8.8), encoded by k141_164_flag_0_multi_1391_6167_len_222833_216.
- H+ + Phosphatidylserine (didodecanoyl, n-C12:0) => CO2 + Phosphatidylethanolamine (didodecanoyl, n-C12:0) in the cytosol. Phosphatidylserine decarboxylase (n-C12:0) (EC 4.1.1.65), no gene assigned.
- H+ + Phosphate + Cis-tetradec-7-enoyl-[acyl-carrier protein] (n-C14:1) => Acyl carrier protein + Tetradecanoyl-phosphate (n-C14:1) in the cytosol. Acyl-(acyl carrier protein):phosphate acyltransferase (C14:1), encoded by k141_160_flag_0_multi_1425_8903_len_247029_121 or k141_160_flag_0_multi_1425_8903_len_247029_124.
- Glycerol 3-phosphate + Tetradecanoyl-phosphate (n-C14:1) => 1-tetradec-7-enoyl-sn-glycerol 3-phosphate + H+ + Phosphate in the cytosol. Acyl-phosphate:glycerol-3-phosphate acyltransferase (C14:1), encoded by k141_310_flag_0_multi_1765_4519_len_111911_86.
- 1-tetradec-7-enoyl-sn-glycerol 3-phosphate + Cis-tetradec-7-enoyl-[acyl-carrier protein] (n-C14:1) => Acyl carrier protein + 1,2-ditetradec-7-enoyl-sn-glycerol 3-phosphate in the cytosol. 1-tetradec-7-enoyl-sn-glycerol 3-phosphate O-acyltransferase (n-C14:1) (EC 2.3.1.51), no gene assigned.
- H+ + Cis-hexadec-9-enoyl-[acyl-carrier protein] (n-C16:1) + Phosphate => Acyl carrier protein + Hexadecanoyl-phosphate (n-C16:1) in the cytosol. Acyl-(acyl carrier protein):phosphate acyltransferase (C16:1), encoded by k141_160_flag_0_multi_1425_8903_len_247029_121 or k141_160_flag_0_multi_1425_8903_len_247029_124.
- Glycerol 3-phosphate + Hexadecanoyl-phosphate (n-C16:1) => 1-hexadec-9-enoyl-sn-glycerol 3-phosphate + H+ + Phosphate in the cytosol. Acyl-phosphate:glycerol-3-phosphate acyltransferase (C16:1), encoded by k141_310_flag_0_multi_1765_4519_len_111911_86.
- 1-hexadec-9-enoyl-sn-glycerol 3-phosphate + Cis-hexadec-9-enoyl-[acyl-carrier protein] (n-C16:1) => Acyl carrier protein + 1,2-dihexadec-9-enoyl-sn-glycerol 3-phosphate in the cytosol. 1-hexadec-7-enoyl-sn-glycerol 3-phosphate O-acyltransferase (n-C16:1) (EC 2.3.1.51), no gene assigned.
- CTP + H+ + 1,2-dihexadec-9-enoyl-sn-glycerol 3-phosphate => CDP-1,2-dihexadec-9-enoylglycerol + Diphosphate in the cytosol. CDP-diacylglycerol synthetase (n-C16:1) (EC 2.7.7.41), encoded by k141_360_flag_0_multi_1426_8795_len_142106_21.
- CDP-1,2-dihexadec-9-enoylglycerol + Glycerol 3-phosphate => CMP + H+ + Phosphatidylglycerophosphate (dihexadec-9-enoyl, n-C16:1) in the cytosol. Phosphatidylglycerol synthase (n-C16:1) (EC 2.7.8.5), no gene assigned.
- H2O + Phosphatidylglycerophosphate (dihexadec-9-enoyl, n-C16:1) => Phosphatidylglycerol (dihexadec-9-enoyl, n-C16:1) + Phosphate in the cytosol. Phosphatidylglycerol phosphate phosphatase (n-C16:1) (EC 3.1.3.27), no gene assigned.
- Acetol cytosol + H+ + NADH => (R)-Propane-1,2-diol + NAD+ in the cytosol. Aldose reductase (acetol), encoded by k141_287_flag_0_multi_1697_8421_len_129142_103.
- 1,2-Diacyl-sn-glycerol (didodecanoyl, n-C12:0) + ATP => ADP + H+ + 1,2-didodecanoyl-sn-glycerol 3-phosphate in the cytosol. Diacylglycerol kinase (n-C12:0), encoded by k141_27_flag_0_multi_2193_0726_len_9664_4.
- 1,2-Diacyl-sn-glycerol (ditetradecanoyl, n-C14:0) + ATP => ADP + H+ + 1,2-ditetradecanoyl-sn-glycerol 3-phosphate in the cytosol. Diacylglycerol kinase (n-C14:0), encoded by k141_27_flag_0_multi_2193_0726_len_9664_4.
- 1,2-Diacyl-sn-glycerol (dihexadecanoyl, n-C16:0) + ATP => ADP + H+ + 1,2-dihexadecanoyl-sn-glycerol 3-phosphate in the cytosol. Diacylglycerol kinase (n-C16:0) (EC 2.7.1.107), encoded by k141_27_flag_0_multi_2193_0726_len_9664_4.
- CTP + H+ + 1,2-dihexadecanoyl-sn-glycerol 3-phosphate => CDP-1,2-dihexadecanoylglycerol + Diphosphate in the cytosol. CDP-diacylglycerol synthetase (n-C16:0) (EC 2.7.7.41), encoded by k141_360_flag_0_multi_1426_8795_len_142106_21.
- CDP-1,2-dihexadecanoylglycerol + Myo-Inositol => CMP + H+ + Phosphatidyl 1D myo inositol in the cytosol. CDPPT160, no gene assigned.
- 1,2-Diacyl-sn-glycerol (dihexadec-9-enoyl, n-C16:1) + ATP => ADP + H+ + 1,2-dihexadec-9-enoyl-sn-glycerol 3-phosphate in the cytosol. Diacylglycerol kinase (n-C16:1), encoded by k141_27_flag_0_multi_2193_0726_len_9664_4.
- 1,2-Diacyl-sn-glycerol (dioctadecanoyl, n-C18:0) + ATP => ADP + H+ + 1,2-dioctadecanoyl-sn-glycerol 3-phosphate in the cytosol. Diacylglycerol kinase (n-C18:0), encoded by k141_27_flag_0_multi_2193_0726_len_9664_4.
- 1,2-Diacyl-sn-glycerol (dioctadec-11-enoyl, n-C18:1) + ATP => ADP + H+ + 1,2-dioctadec-11-enoyl-sn-glycerol 3-phosphate in the cytosol. Diacylglycerol kinase (n-C18:1), encoded by k141_27_flag_0_multi_2193_0726_len_9664_4.
- 2-tetradec-7-enoyl-sn-glycerol 3-phosphate + H2O => Glycerol 3-phosphate + 2 H+ + Tetradecenoate (n-C14:1) in the cytosol. Lysophospholipase L2 (2-acylglycerophosphotidate, n-C14:1) (EC 3.1.1.5), no gene assigned.
- Dodecanoyl-ACP (n-C12:0ACP) + Glycerol 3-phosphate => 1-dodecanoyl-sn-glycerol 3-phosphate + Acyl carrier protein in the cytosol. Glycerol-3-phosphate acyltransferase (C12:0) (EC 2.3.1.15), encoded by k141_160_flag_0_multi_1425_8903_len_247029_121 or k141_160_flag_0_multi_1425_8903_len_247029_124.
- Glycerol 3-phosphate + Cis-tetradec-7-enoyl-[acyl-carrier protein] (n-C14:1) => 1-tetradec-7-enoyl-sn-glycerol 3-phosphate + Acyl carrier protein in the cytosol. Glycerol-3-phosphate acyltransferase (C14:1) (EC 2.3.1.15), encoded by k141_160_flag_0_multi_1425_8903_len_247029_124.
- Glycerol 3-phosphate + Cis-hexadec-9-enoyl-[acyl-carrier protein] (n-C16:1) => 1-hexadec-9-enoyl-sn-glycerol 3-phosphate + Acyl carrier protein in the cytosol. Glycerol-3-phosphate acyltransferase (C16:1) (EC 2.3.1.15), encoded by k141_160_flag_0_multi_1425_8903_len_247029_121 or k141_160_flag_0_multi_1425_8903_len_247029_124.
- Dihydroxyacetone phosphate + H+ + NADH <=> Glycerol 3-phosphate + NAD+ in the cytosol. Glycerol 3 phosphate dehydrogenase  NAD (EC 1.1.1.8, 1.1.1.94), encoded by k141_284_flag_0_multi_1343_7267_len_264416_197 or k141_330_flag_0_multi_1390_7355_len_126266_51.
- Glycerol 3-phosphate + Menaquinone 7 => Dihydroxyacetone phosphate + Menaquinol 7 in the cytosol. Glycerol 3 phosphate dehydrogenase  menaquinone 7, encoded by k141_1_flag_1_multi_1754_4916_len_28064_9.
- 2-Acyl-sn-glycero-3-phosphoethanolamine (n-C14:1) + ATP + Tetradecenoate (n-C14:1) => AMP + Phosphatidylethanolamine (ditetradec-7-enoyl, n-C14:1) + Diphosphate in the cytosol. 2-acyl-glycerophospho-ethanolamine acyltransferase (n-C14:1), no gene assigned.
- 2-Acyl-sn-glycero-3-phosphoethanolamine (n-C12:0) + H2O => Dodecanoate (n-C12:0) + Sn-Glycero-3-phosphoethanolamine + H+ in the cytosol. Lysophospholipase L2 (2-acylglycerophosphoethanolamine, n-C12:0), no gene assigned.
- Sn-Glycero-3-phosphoethanolamine + H2O => Ethanolamine + Glycerol 3-phosphate + H+ in the cytosol. Glycerophosphodiester phosphodiesterase (Glycerophosphoethanolamine) (EC 3.1.4.2, 3.1.4.46), encoded by k141_204_flag_0_multi_1971_2108_len_30109_17.
- 2-Acyl-sn-glycero-3-phosphoglycerol (n-C12:0) + H2O => Dodecanoate (n-C12:0) + Glycerophosphoglycerol + H+ in the cytosol. Lysophospholipase L2 (2-acylglycerophosphoglycerol, n-C12:0), no gene assigned.
- Glycerophosphoglycerol + H2O => Glycerol 3-phosphate + Glycerol + H+ in the cytosol. Glycerophosphodiester phosphodiesterase (Glycerophosphoglycerol) (EC 3.1.4.46), encoded by k141_204_flag_0_multi_1971_2108_len_30109_17.
- H2O + 1,2-ditetradecanoyl-sn-glycerol 3-phosphate => 1,2-Diacyl-sn-glycerol (ditetradecanoyl, n-C14:0) + Phosphate in the periplasm. Phosphatidate phosphatase (periplasmic, n-C14:0), no gene assigned.
- H2O + 1,2-dioctadecanoyl-sn-glycerol 3-phosphate => 1,2-Diacyl-sn-glycerol (dioctadecanoyl, n-C18:0) + Phosphate in the periplasm. Phosphatidate phosphatase (periplasmic, n-C18:0), no gene assigned.
- H2O + 1,2-dioctadec-11-enoyl-sn-glycerol 3-phosphate => 1,2-Diacyl-sn-glycerol (dioctadec-11-enoyl, n-C18:1) + Phosphate in the periplasm. Phosphatidate phosphatase (periplasmic, n-C18:1), no gene assigned.
- H2O + Phosphatidylglycerophosphate (didodecanoyl, n-C12:0) => Phosphatidylglycerol (didodecanoyl, n-C12:0) + Phosphate in the periplasm. Phosphatidylglycerol phosphate phosphatase (periplasm, n-C14:0) (EC 3.1.3.27), no gene assigned.
- 2 Phosphatidylglycerol (didodecanoyl, n-C12:0) <=> Cardiolipin (tetradodecanoyl, n-C12:0) + Glycerol in the periplasm. Cardiolipin synthase (periplasmic, n-C12:0), encoded by k141_414_flag_0_multi_1567_5339_len_147642_114.
- Cardiolipin (tetradodecanoyl, n-C12:0) + H2O => H+ + 1,2-didodecanoyl-sn-glycerol 3-phosphate + Phosphatidylglycerol (didodecanoyl, n-C12:0) in the periplasm. Cardiolipin hydrolase (periplasm, n-C12:0), no gene assigned.
- H2O + 1,2-didodecanoyl-sn-glycerol 3-phosphate => 1,2-Diacyl-sn-glycerol (didodecanoyl, n-C12:0) + Phosphate in the periplasm. Phosphatidate phosphatase (periplasmic, n-C12:0), no gene assigned.
- H2O + Phosphatidylglycerol (didodecanoyl, n-C12:0) => 2-Acyl-sn-glycero-3-phosphoglycerol (n-C12:0) + Dodecanoate (n-C12:0) + H+ in the periplasm. Phospholipase A1 (phosphatidylglycerol, n-C12:0) (periplasm), no gene assigned.
- 2 Phosphatidylglycerol (dihexadec-9-enoyl, n-C16:1) <=> Cardiolipin (tetrahexadec-9-enoyl, n-C16:1) + Glycerol in the periplasm. Cardiolipin synthase (periplasmic, n-C16:1), encoded by k141_414_flag_0_multi_1567_5339_len_147642_114.
- Cardiolipin (tetrahexadec-9-enoyl, n-C16:1) + H2O => H+ + 1,2-dihexadec-9-enoyl-sn-glycerol 3-phosphate + Phosphatidylglycerol (dihexadec-9-enoyl, n-C16:1) in the periplasm. Cardiolipin hydrolase (periplasm, n-C16:1), no gene assigned.
- H2O + 1,2-dihexadec-9-enoyl-sn-glycerol 3-phosphate => 1,2-Diacyl-sn-glycerol (dihexadec-9-enoyl, n-C16:1) + Phosphate in the periplasm. Phosphatidate phosphatase (periplasmic, n-C16:1), no gene assigned.
- H2O + 1,2-dihexadec-9-enoyl-sn-glycerol 3-phosphate => 1-hexadec-9-enoyl-sn-glycerol 3-phosphate + H+ + Hexadecenoate (n-C16:1) in the periplasm. Phospholipase A2 (phosphatidate, n-C16:1) (periplasm), no gene assigned.
- 1-hexadec-9-enoyl-sn-glycerol 3-phosphate + H2O => Glycerol 3-phosphate + H+ + Hexadecenoate (n-C16:1) in the periplasm. Lysophospholipase L1 (2-acylglycerophosphotidate, n-C16:1) (periplasm), no gene assigned.
- H2O + 1,2-ditetradec-7-enoyl-sn-glycerol 3-phosphate => 2-tetradec-7-enoyl-sn-glycerol 3-phosphate + Tetradecenoate (n-C14:1) in the periplasm. Phospholipase A1 (phosphatidate, n-C14:1) (periplasm) (EC 3.1.1.32), no gene assigned.
- H2O + Phosphatidylethanolamine (didodecanoyl, n-C12:0) => 2-Acyl-sn-glycero-3-phosphoethanolamine (n-C12:0) + Dodecanoate (n-C12:0) + H+ in the periplasm. Phospholipase A1 (phosphatidylethanolamine, n-C12:0) (periplasm), no gene assigned.
- H2O + Phosphatidylethanolamine (ditetradec-7-enoyl, n-C14:1) => 2-Acyl-sn-glycero-3-phosphoethanolamine (n-C14:1) + H+ + Tetradecenoate (n-C14:1) in the periplasm. Phospholipase A1 (phosphatidylethanolamine, n-C14:1) (periplasm), no gene assigned.
- H2O + Phosphatidylethanolamine (dihexadec-9enoyl, n-C16:1) => 2-Acyl-sn-glycero-3-phosphoethanolamine (n-C16:1) + H+ + Hexadecenoate (n-C16:1) in the periplasm. Phospholipase A1 (phosphatidylethanolamine, n-C16:1) (periplasm), no gene assigned.
- H2O + Phosphatidylglycerol (ditetradecanoyl, n-C14:0) => 2-Acyl-sn-glycero-3-phosphoglycerol (n-C14:0) + H+ + Tetradecanoate (n-C14:0) in the periplasm. Phospholipase A1 (phosphatidylglycerol, n-C14:0) (periplasm), no gene assigned.
- H2O + Phosphatidylglycerol (dihexadecanoyl, n-C16:0) => 2-Acyl-sn-glycero-3-phosphoglycerol (n-C16:0) + H+ + Hexadecanoate (n-C16:0) in the periplasm. Phospholipase A1 (phosphatidylglycerol, n-C16:0) (periplasm), no gene assigned.
- H2O + Phosphatidylglycerol (dioctadecanoyl, n-C18:0) => 2-Acyl-sn-glycero-3-phosphoglycerol (n-C18:0) + H+ + Octadecanoate (n-C18:0) in the periplasm. Phospholipase A1 (phosphatidylglycerol, n-C18:0) (periplasm), no gene assigned.
- H2O + Phosphatidylglycerol (dioctadec-11-enoyl, n-C18:1) => 2-Acyl-sn-glycero-3-phosphoglycerol (n-C18:1) + H+ + Octadecenoate (n-C18:1) in the periplasm. Phospholipase A1 (phosphatidylglycerol, n-C18:1) (periplasm), no gene assigned.
- H2O + 1,2-ditetradec-7-enoyl-sn-glycerol 3-phosphate => 1-tetradec-7-enoyl-sn-glycerol 3-phosphate + H+ + Tetradecenoate (n-C14:1) in the periplasm. Phospholipase A2 (phosphatidate, n-C14:1) (periplasm) (EC 3.1.1.4), no gene assigned.
- 1-tetradec-7-enoyl-sn-glycerol 3-phosphate + H2O => Glycerol 3-phosphate + H+ + Tetradecenoate (n-C14:1) in the periplasm. Lysophospholipase L1 (2-acylglycerophosphotidate, n-C14:1) (periplasm) (EC 3.1.1.5), no gene assigned.

Genes: k141_160_flag_0_multi_1425_8903_len_247029_121, k141_160_flag_0_multi_1425_8903_len_247029_124, k141_287_flag_0_multi_1697_8421_len_129142_103, k141_310_flag_0_multi_1765_4519_len_111911_86, k141_414_flag_0_multi_1567_5339_len_147642_114, k141_27_flag_0_multi_2193_0726_len_9664_4, k141_360_flag_0_multi_1426_8795_len_142106_21, k141_284_flag_0_multi_1343_7267_len_264416_197, k141_330_flag_0_multi_1390_7355_len_126266_51, k141_1_flag_1_multi_1754_4916_len_28064_9, k141_204_flag_0_multi_1971_2108_len_30109_17, k141_164_flag_0_multi_1391_6167_len_222833_216

Subsystem: Glycerophospholipid metabolism